Histidine metabolism in Granulicella tundricola MP5ACTX9
Subsystem of KBase model GCF_000178975.2, a genome-scale metabolic model of Granulicella tundricola MP5ACTX9. It holds 12 reactions and 10 genes.
The model file names no subsystems; reactions are grouped by the subsystem or pathway that their identifiers have in BiGG, VMH, KEGG or MetaCyc, so a group may be only a fragment of its pathway.

1. 5-Amino-2-oxopentanoate:2-oxoglutarate aminotransferase, EC 2.6.1.9
   2-Oxoglutarate + L-histidinol-phosphate <-> L-Glutamate + imidazole acetol-phosphate  (cytosol)
   Genes: ACIX9_RS15280

2. 5-Formiminotetrahydrofolate:L-glutamate N-formiminotransferase, EC 2.1.2.5
   L-Glutamate + 5-Formiminotetrahydrofolate <-> Tetrahydrofolate + N-Formimino-L-glutamate  (cytosol)
   Genes: ACIX9_RS09550

3. 1-(5-phospho-D-ribosyl)-ATP:diphosphate phospho-alpha-D-ribosyl-transferase, EC 2.4.2.17
   ATP + PRPP -> PPi + H+ + Phosphoribosyl-ATP  (cytosol)
   Genes: ACIX9_RS15270

4. Phosphoribosyl-ATP pyrophosphohydrolase, EC 3.6.1.31
   H2O + Phosphoribosyl-ATP -> PPi + 2 H+ + Phosphoribosyl-AMP  (cytosol)
   Genes: ACIX9_RS15265

5. 1-(5-phospho-D-ribosyl)-AMP 1,6-hydrolase, EC 3.5.4.19
   H2O + Phosphoribosyl-AMP <-> phosphoribosylformiminoaicar-phosphate  (cytosol)
   Genes: ACIX9_RS15265

6. N-(5'-Phospho-D-ribosylformimino)-5-amino-1- (5''-phospho-D-ribosyl)-4-imidazolecarboxamide ketol-isomerase, EC 5.3.1.16
   H+ + phosphoribosylformiminoaicar-phosphate <-> phosphoribulosylformimino-AICAR-phosphate  (cytosol)
   Genes: ACIX9_RS15305

7. Imidazole-glycerol-3-phosphate synthase, EC 2.4.2.-, 4.1.3.-, 4.3.2.10
   L-Glutamine + phosphoribulosylformimino-AICAR-phosphate -> L-Glutamate + 2 H+ + D-erythro-imidazol-glycerol-phosphate + AICAR  (cytosol)
   Genes: ACIX9_RS15300 and ACIX9_RS15290

8. D-erythro-1-(Imidazol-4-yl)glycerol 3-phosphate hydro-lyase, EC 4.2.1.19
   D-erythro-imidazol-glycerol-phosphate -> H2O + imidazole acetol-phosphate  (cytosol)
   Genes: ACIX9_RS15285

9. Imidazole acetaldehyde:NAD+ oxidoreductase, EC 1.2.1.3
   H2O + NAD + Imidazole acetaldehyde -> NADH + 2 H+ + 4-Imidazoleacetate  (cytosol)
   Genes: ACIX9_RS13865

10. L-Histidinol-phosphate phosphohydrolase, EC 3.1.3.15
   H2O + L-histidinol-phosphate -> Phosphate + L-Histidinol  (cytosol)

11. L-Histidinol:NAD+ oxidoreductase, EC 1.1.1.23
   NAD + L-Histidinol <-> NADH + H+ + L-Histidinal  (cytosol)
   Genes: ACIX9_RS15275

12. L-Histidinal:NAD+ oxidoreductase, EC 1.1.1.23
   H2O + NAD + L-Histidinal -> NADH + 2 H+ + L-Histidine  (cytosol)
   Genes: ACIX9_RS15275